Phenylalanine metabolism in Clostridium difficile NAP07
Subsystem of AGORA2 Clostridium difficile NAP07, a genome-scale metabolic model of Clostridium difficile NAP07, version 2.01. It holds 16 reactions and 25 genes.

1. 3-deoxy-D-arabino-heptulosonate 7-phosphate synthetase (DDPA), EC 4.1.2.15
   D-Erythrose 4-phosphate + H2O + Phosphoenolpyruvate → 2-Dehydro-3-deoxy-D-arabino-heptonate 7-phosphate + phosphate  (cytosol)
   Genes: 525258.3.peg.2490 or 525258.3.peg.2926

2. 3-dehydroquinate synthase (DHQS), EC 4.2.3.4
   2-Dehydro-3-deoxy-D-arabino-heptonate 7-phosphate → 3-Dehydroquinate + phosphate  (cytosol)
   Genes: 525258.3.peg.2491

3. 3-dehydroquinate dehydratase, irreversible (DHQTi), EC 4.2.1.10
   3-Dehydroquinate → 3-Dehydroshikimate + H2O  (cytosol)
   Genes: 525258.3.peg.1846

4. shikimate dehydrogenase (SHK3Dr), EC 1.1.1.25
   3-Dehydroshikimate + H+ + NADPH ⇌ NADP+ + Shikimate  (cytosol)
   Genes: 525258.3.peg.2495 or 525258.3.peg.3466

5. shikimate kinase (SHKK), EC 2.7.1.71
   ATP + Shikimate → ADP + H+ + Shikimate 5-phosphate  (cytosol)
   Genes: 525258.3.2496_1.peg

6. 3-phosphoshikimate 1-carboxyvinyltransferase (PSCVT), EC 2.5.1.19
   Phosphoenolpyruvate + Shikimate 5-phosphate ⇌ 5-O-(1-Carboxyvinyl)-3-phosphoshikimate + phosphate  (cytosol)
   Genes: 525258.3.2492.peg

7. chorismate synthase (CHORS), EC 4.2.3.5
   5-O-(1-Carboxyvinyl)-3-phosphoshikimate → chorismate + phosphate  (cytosol)
   Genes: 525258.3.2493_9.peg

8. chorismate mutase (CHORM), EC 5.4.99.5
   chorismate → Prephenate  (cytosol)
   Genes: 525258.3.2494_10_13.peg

9. L-arogenate:2-oxoglutarate aminotransferase (LARGNAT), EC 2.6.1.57
   L-Arogenate + Oxaloacetate ⇌ L-aspartate + Prephenate  (cytosol)
   Genes: 525258.3.1238_16_21.peg or 525258.3.1238_16_21.peg or 525258.3.1537_20.peg or 525258.3.1554_21.peg or 525258.3.1668_16_21.peg or 525258.3.1668_16_21.peg or 525258.3.1781_21.peg or 525258.3.1814_21.peg or 525258.3.1815_21.peg or 525258.3.1816_21.peg or 525258.3.1817_21.peg or 525258.3.2197_20.peg or 525258.3.2970_21.peg or 525258.3.3291_21.peg or 525258.3.3449_21.peg or 525258.3.501_21.peg or 525258.3.944_21.peg

10. prephenate dehydratase (PPNDH), EC 4.2.1.51
   H+ + Prephenate → CO2 + H2O + keto-phenylpyruvate  (cytosol)
   Genes: 525258.3.2494_10_13.peg

11. indolepyruvate ferredoxin oxidoreductase (phenylpyvurate) (IOR2), EC 1.2.7.8
   CoA + Oxidized ferredoxin + H+ + keto-phenylpyruvate ⇌ CO2 + Reduced ferredoxin + phenylacetyl-CoA(4-)  (cytosol)

12. Cinnamate reductase (CINNMR)
   trans-Cinnamate + Reduced ferredoxin ⇌ Oxidized ferredoxin + Phenylpropanoate  (cytosol)

13. phenylacetate-CoA ligase (PACCOALr), EC 6.2.1.30
   ATP + CoA + phenylacetate ⇌ AMP + phenylacetyl-CoA(4-) + Diphosphate  (cytosol)

14. Phenylalanine Transaminase (PHETA1), EC 2.6.1.1, 2.6.1.42, 2.6.1.5, 2.6.1.57, 2.6.1.58, 2.6.1.9
   2-Oxoglutarate + L-phenylalanine ⇌ L-glutamate + keto-phenylpyruvate  (cytosol)
   Genes: 525258.3.1238_16_21.peg or 525258.3.1238_16_21.peg or 525258.3.1537_20.peg or 525258.3.1554_21.peg or 525258.3.1668_16_21.peg or 525258.3.1668_16_21.peg or 525258.3.1781_21.peg or 525258.3.1814_21.peg or 525258.3.1815_21.peg or 525258.3.1816_21.peg or 525258.3.1817_21.peg or 525258.3.2197_20.peg or 525258.3.2970_21.peg or 525258.3.3291_21.peg or 525258.3.3449_21.peg or 525258.3.501_21.peg or 525258.3.944_21.peg

15. Phenyllactate oxidoreductase (PLACOR), EC 1.1.1.222, 1.1.1.237
   NAD+ + Phenyllactate ⇌ H+ + NADH + keto-phenylpyruvate  (cytosol)

16. Phenyllactate dehydratase (PLACD)
   Phenyllactate → trans-Cinnamate + H2O  (cytosol)